Nitrotoluene degradation - Klebsiella pneumoniae subsp. pneumoniae KPR0928
KEGG pathway kpq00633
Organism: Klebsiella pneumoniae subsp. pneumoniae KPR0928 (Prokaryotes > Bacteria > Enterobacteria > Klebsiella)
The steps and any description are KEGG's general ones. This genome's genes are matched to them by orthology.
Class: Metabolism > Xenobiotics biodegradation and metabolism

Reactions:
Trinitrotoluene => 4-Hydroxylamino-2,6-dinitrotoluene. Trinitrotoluene + 2 NADPH + 2 H+ <=> 4-Hydroxylamino-2,6-dinitrotoluene + 2 NADP+ + H2O (R08014, EC 1.-.-.-). Catalysed by nitroreductase / dihydropteridine reductase: KPR0928_06840; N-ethylmaleimide reductase: KPR0928_14635.
Trinitrotoluene => 4-Hydroxylamino-2,6-dinitrotoluene. Trinitrotoluene + 2 NADH + 2 H+ <=> 4-Hydroxylamino-2,6-dinitrotoluene + 2 NAD+ + H2O (R08017, EC 1.-.-.-). Catalysed by nitroreductase / dihydropteridine reductase: KPR0928_06840; N-ethylmaleimide reductase: KPR0928_14635.
Trinitrotoluene => 2-Hydroxylamino-4,6-dinitrotoluene. Trinitrotoluene + 2 NADH + 2 H+ <=> 2-Hydroxylamino-4,6-dinitrotoluene + 2 NAD+ + H2O (R08042, EC 1.-.-.-). Catalysed by nitroreductase / dihydropteridine reductase: KPR0928_06840; N-ethylmaleimide reductase: KPR0928_14635.
